Heavy Metal Tolerance in an organism or community that the file does not name
Subsystem of 1350 (emmaatlls/git_repository_emma), a genome-scale metabolic model of an organism or community that the file does not name. It holds 3 reactions and 2 genes.
The model file names no subsystems; reactions are grouped by the subsystem or pathway that their identifiers have in BiGG, VMH, KEGG or MetaCyc, so a group may be only a fragment of its pathway.

1. Copper  Cu2  transport out via proton antiport  periplasm
   Copper [cytosol] + H+ [periplasm] + Potassium [periplasm] => Copper [periplasm] + H+ [cytosol] + Potassium [cytosol]
   Genes: PHODBB_03374

2. Zinc  Zn2  transport out via proton antiport  cytosolexternal
   H+ [periplasm] + Zinc [cytosol] => H+ [cytosol] + Zinc [extracellular space]
   Genes: PHODBB_01774

3. Zinc  Zn2  transport out via proton antiport  periplasmexternal
   H+ [periplasm] + Zinc [periplasm] => H+ [cytosol] + Zinc [extracellular space]
   Genes: PHODBB_01774